One subsystem of ecoli (jotech/gapseq), a genome-scale metabolic model of an organism or community that the file does not name: 8 reactions and 8 genes.

- ATP + Nicotinamide ribonucleotide <-> PPi + NAD in the cytosol. ATP:nicotinamide-nucleotide adenylyltransferase (EC 2.7.7.1), encoded by NP_415172.1 or NP_418807.4.
- H2O + O2 + L-Aspartate -> H2O2 + NH3 + Oxaloacetate in the cytosol. L-Aspartic acid:oxygen oxidoreductase (deaminating) (EC 1.4.3.16), encoded by NP_415251.1 or NP_417069.1 or NP_418578.1.
- O2 + L-Aspartate -> H+ + H2O2 + Iminoaspartate in the cytosol. L-aspartate:oxygen oxidoreductase (EC 1.4.3.16), encoded by NP_415251.1 or NP_417069.1 or NP_418578.1.
- Iminoaspartate + Glycerone-phosphate -> 2 H2O + Phosphate + Quinolinate in the cytosol. glycerone phosphate:iminosuccinate alkyltransferase (cyclizing) (EC 2.5.1.72), encoded by NP_415271.1.
- H+ + PRPP + Quinolinate -> PPi + CO2 + Nicotinate ribonucleotide in the cytosol. Nicotinate-nucleotide:pyrophosphate phosphoribosyltransferase (carboxylating) (EC 2.4.2.19), encoded by NP_414651.1.
- ATP + Nicotinate ribonucleotide <-> PPi + Deamido-NAD in the cytosol. ATP:nicotinamide-nucleotide adenylyltransferase (EC 2.7.7.1), encoded by NP_415172.1 or NP_418807.4.
- NH3 + ATP + Deamido-NAD -> PPi + 2 H+ + NAD + AMP in the cytosol. deamido-NAD+:ammonia ligase (AMP-forming) (EC 6.3.1.5), encoded by NP_416254.1.
- L-Aspartate + Fumarate -> H+ + Succinate + Iminoaspartate in the cytosol. L-aspartate : fumarate oxidoreductase (deaminating) (EC 1.4.3.16), encoded by NP_415251.1 or NP_417069.1 or NP_418578.1.

Subsystem: NAD de novo biosynthesis I (from aspartate)